The Consensus Genome-Scale Metabolic Model of Yeast (hongzhonglu/digital_cell_course): Transport [p, m]
Organism: Saccharomyces cerevisiae S288C
5 reactions.

- propionyl-CoA [peroxisome] ⇌ propionyl-CoA [mitochondrion]. propionyl-CoA transport, mitochondrial, no gene assigned. added for FA ester pathways (PR #190)
- butanoyl-CoA [peroxisome] ⇌ butanoyl-CoA [mitochondrion]. butyryl-CoA transport, mitochondrial, no gene assigned. added for FA ester pathways (PR #190)
- hexanoyl-CoA [peroxisome] ⇌ hexanoyl-CoA [mitochondrion]. hexanoyl-CoA transport, mitochondrial, no gene assigned. added for FA ester pathways (PR #190)
- octanoyl-CoA [peroxisome] ⇌ octanoyl-CoA [mitochondrion]. octanoyl-CoA transport, mitochondrial, no gene assigned. added for FA ester pathways (PR #190)
- decanoyl-CoA [peroxisome] ⇌ decanoyl-CoA [mitochondrion]. decanoyl-CoA transport, mitochondrial, no gene assigned. added for FA ester pathways (PR #190)